Transport [c, er] in Saccharomyces cerevisiae S288C
Subsystem of The Consensus Genome-Scale Metabolic Model of Yeast (hongzhonglu/digital_cell_course), a genome-scale metabolic model of Saccharomyces cerevisiae S288C. It holds 26 reactions and 2 genes.

reaction | equation | compartment | EC | gene rule | PMID
r_1562: 1D-myo-inositol 1-phosphate transport | 1D-myo-inositol 1-phosphate [endoplasmic reticulum] <-> 1D-myo-inositol 1-phosphate [cytoplasm] | several | - | - | -
r_1645: ADP transport | ADP [cytoplasm] <-> ADP [endoplasmic reticulum] | several | - | - | -
r_1661: ATP transport | ATP [cytoplasm] <-> ATP [endoplasmic reticulum] | several | - | - | -
r_1691: CO2 transport | CO2 [cytoplasm] <-> CO2 [endoplasmic reticulum] | several | - | - | -
r_1698: coenzyme A transport | CoA [cytoplasm] <-> CoA [endoplasmic reticulum] | several | - | - | -
r_1748: dolichol phosphate transport | dolichyl phosphate [cytoplasm] <-> dolichyl phosphate [endoplasmic reticulum] | several | - | - | -
r_1754: ergosta-5,6,22,24,(28)-tetraen-3beta-ol transport | ergosta-5,7,22,24(28)-tetraen-3beta-ol [cytoplasm] <-> ergosta-5,7,22,24(28)-tetraen-3beta-ol [endoplasmic reticulum] | several | - | - | -
r_1758: ergosterol transport | ergosterol [endoplasmic reticulum] <-> ergosterol [cytoplasm] | several | - | - | -
r_1825: H+ diffusion | H+ [cytoplasm] <-> H+ [endoplasmic reticulum] | several | - | - | -
r_1833: hexacosanoyl-CoA transport | hexacosanoyl-CoA [cytoplasm] <-> hexacosanoyl-CoA [endoplasmic reticulum] | several | - | - | -
r_1932: mannan transport | mannan [cytoplasm] <-> mannan [endoplasmic reticulum] | several | - | - | -
r_1963: NADP(+) transport | NADP(+) [cytoplasm] <-> NADP(+) [endoplasmic reticulum] | several | - | - | -
r_1964: NADPH transport | NADPH [cytoplasm] <-> NADPH [endoplasmic reticulum] | several | - | - | -
r_1977: O2 transport | oxygen [cytoplasm] <-> oxygen [endoplasmic reticulum] | several | - | - | -
r_1995: palmitoyl-CoA transport | palmitoyl-CoA [cytoplasm] <-> palmitoyl-CoA [endoplasmic reticulum] | several | - | - | -
r_2053: squalene transport | squalene [cytoplasm] <-> squalene [endoplasmic reticulum] | several | - | - | -
r_2054: squalene-2,3-epoxide transport | (S)-2,3-epoxysqualene [endoplasmic reticulum] <-> (S)-2,3-epoxysqualene [cytoplasm] | several | - | - | -
r_2063: tetracosanoyl-CoA transport | tetracosanoyl-CoA [cytoplasm] <-> tetracosanoyl-CoA [endoplasmic reticulum] | several | - | - | -
r_2094: water diffusion | H2O [cytoplasm] <-> H2O [endoplasmic reticulum] | several | - | AQY2 or AQY1 | -
r_4055: long-chain base transport | long-chain base backbone [endoplasmic reticulum] -> long-chain base backbone [cytoplasm] | several | - | - | -
r_4056: long-chain base phosphate transport | long-chain base phosphate backbone [endoplasmic reticulum] -> long-chain base phosphate backbone [cytoplasm] | several | - | - | -
r_4602: acetate transport | acetate [cytoplasm] <-> acetate [endoplasmic reticulum] | several | - | - | -
r_4606: O-phosphoethanolamine transport | H+ [cytoplasm] + O-phosphoethanolamine [cytoplasm] <-> H+ [endoplasmic reticulum] + O-phosphoethanolamine [endoplasmic reticulum] | several | - | - | -
r_4616: UMP transport | UMP [cytoplasm] <-> UMP [endoplasmic reticulum] | several | - | - | -
r_4618: glutathione transport | glutathione [cytoplasm] <-> glutathione [endoplasmic reticulum] | several | - | - | -
r_4627: UDP-D-glucose transport | UDP-D-glucose [cytoplasm] <-> UDP-D-glucose [endoplasmic reticulum] | several | - | - | -

Genes: AQY2, AQY1